Purine metabolism (De novo) in an organism or community that the file does not name
Subsystem of SRR9222281.asm1 (Gibbons-Lab/2021_microbiome_course_data), a genome-scale metabolic model of an organism or community that the file does not name. It holds 3 reactions and 4 genes.
The model file names no subsystems; reactions are grouped by the subsystem or pathway that their identifiers have in BiGG, VMH, KEGG or MetaCyc, so a group may be only a fragment of its pathway.

1. Phosphoribosylamine---glycine ligase, EC 6.3.4.13
   ATP + Glycine + 5-Phospho-beta-D-ribosylamine <-> ADP + N1-(5-Phospho-D-ribosyl)glycinamide + H+ + Phosphate  (cytosol)
   Genes: k141_2167_2

2. Phosphoribosylformylglycinamidine cyclo-ligase, EC 6.3.3.1
   ATP + 2-(Formamido)-N1-(5-phospho-D-ribosyl)acetamidine -> ADP + 5-amino-1-(5-phospho-D-ribosyl)imidazole + Phosphate + H+  (cytosol)
   Genes: k141_2025_8

3. Phosphoribosylaminoimidazole carboxylase  ATP dependent
   5-amino-1-(5-phospho-D-ribosyl)imidazole + ATP + CO2 + H2O -> 5-amino-1-(5-phospho-D-ribosyl)imidazole-4-carboxylate + ADP + 2 H+ + Phosphate  (cytosol)
   Genes: k141_40_11 and k141_40_12

Genes: k141_40_11, k141_40_12, k141_2167_2, k141_2025_8